One subsystem of Lactobacillus fructivorans KCTC 3543 (Tjmoutinho/Lactobacillus), a genome-scale metabolic model of Fructilactobacillus fructivorans: 3 reactions and 2 genes.
The model file names no subsystems; reactions are grouped by the subsystem or pathway that their identifiers have in BiGG, VMH, KEGG or MetaCyc, so a group may be only a fragment of its pathway.

- H2O + Cys-Gly <-> Glycine + L-Cysteine in the cytosol. L-cysteinylglycine dipeptidase (EC 3.4.11.1, 3.4.11.2, 3.4.11.23), encoded by 941770_._3_._peg_._1013.
- L-Glutamate + Cys-Gly -> H2O + GSH in the cytosol. glutathione gamma-glutamylaminopeptidase (EC 2.3.2.2, 3.4.19.13), no gene assigned.
- 2 GSH + H2S2O3 <-> H+ + Sulfite + Oxidized glutathione + H2S in the cytosol. Thiosulfate:thiol sulfurtransferase (EC 2.8.1.3), encoded by 941770_._3_._peg_._36.

Subsystem: Glutathione metabolism